Reactions with no subsystem in Campylobacter fetus subsp fetus RC11
Subsystem of EMBL GEMs Campylobacter fetus subsp fetus RC11, a genome-scale metabolic model of Campylobacter fetus subsp fetus RC11. It holds 7 reactions and 4 genes.

- Arsenate + Reduced thioredoxin → Arsenite + H2O + Oxidized thioredoxin in the cytosol. Arsenate reductase (thioredoxin) (EC 1.20.4.4), encoded by WP_082255669.1.
- H+ + NADPH + Flavodoxin (oxidized) - obsolete → NADP+ + Flavodoxin (reduced) - obsolete in the cytosol. Flavodoxin reductase (NADPH) (EC 1.19.1.1, 1.19.1.), no gene assigned.
- CTP + 3-Deoxy-D-manno-2-octulosonate → CMP-3-deoxy-D-manno-octulosonate + Diphosphate in the cytosol. KDOCT (EC 2.7.7.38), encoded by WP_075493343.1.
- Nicotinate D-ribonucleotide + Diphosphate ⇌ H+ + Nicotinate + 5-Phospho-alpha-D-ribose 1-diphosphate in the cytosol. Nicotinate phosphoribosyltransferase, encoded by WP_075493072.1.
- CoA + Pyruvate + Ferredoxin (oxidized form 4:2) ⇌ Acetyl-CoA + CO2 + H+ + Ferredoxin (reduced form 4:2) in the cytosol. Pyruvate synthase, encoded by WP_075493173.1.
- H2O + Phosphonate → H2 + Phosphate in the periplasm. Phosphonate hydrogenase (periplasm), no gene assigned.
- 0.000215957 10-Formyltetrahydrofolate + 0.497466 L-Alanine + 0.000215957 S-Adenosyl-L-methionine + 0.286451 L-Arginine + 0.233442 L-Asparagine + 0.233442 L-Aspartate + 52.4155 ATP + 0.00504062 Calcium + 0.00504062 Chloride + 0.000557809 CoA + 9.68419e-05 Co2+ + 0.129292 CTP + 0.000686609 Cu2+ + 0.0886878 L-Cysteine + 0.0253397 DATP + 0.0261638 DCTP + 0.0261638 DGTP + 0.0253397 DTTP + 0.000215957 FAD + 0.00650293 Fe2+ + 0.00756142 Fe3+ + 0.254849 L-Glutamine + 0.254849 L-Glutamate + 0.59329 Glycine + 0.208303 GTP + 47.0666 H2O + 0.0917461 L-Histidine + 0.281354 L-Isoleucine + 0.189029 Potassium + 0.436303 L-Leucine + 0.332324 L-Lysine + 0.148832 L-Methionine + 0.00840103 Magnesium + 0.000215957 5,10-Methylenetetrahydrofolate + 0.000669178 Mn2+ + 9.68419e-05 Menaquinol 8 + 0.00177318 NAD+ + 0.000432883 NADP+ + 0.179414 L-Phenylalanine + 0.214074 L-Proline + 0.000215957 Pyridoxal 5'-phosphate + 0.000215957 Riboflavin + 0.208977 L-Serine + 0.004201 Sulfate + 0.000215957 5,6,7,8-Tetrahydrofolate + 0.000215957 Thiamine diphosphate + 0.245675 L-Threonine + 0.0550478 L-Tryptophan + 0.133541 L-Tyrosine + 0.0968419 Undecaprenyl-diphospho-N-acetylmuramoyl-(N-acetylglucosamine)-L-ala-D-glu-meso-2,6-diaminopimeloyl-D-ala-D-ala + 0.139553 UTP + 0.409798 L-Valine + 0.000330231 Zinc → 52.2462 ADP + 52.2462 H+ + 52.242 Phosphate + 0.749462 Diphosphate in the cytosol. Biomass reaction, no gene assigned.